AGORA2 Helicobacter pylori CPY3281: Cholesterol metabolism
Organism: Helicobacter pylori CPY3281
4 reactions and 3 genes.
Reactions are grouped by the subsystem they have in other AGORA2 strains.

1. Dimethylallyltranstransferase (DMATT), EC 2.5.1.1
   Dimethylallyl diphosphate + Isopentenyl diphosphate => Geranyl diphosphate + Diphosphate  (cytoplasm)
   Genes: unknown gene and DV60_RS07635 and unknown genes
   Rhea 22411; KEGG R01658; MetaNetX MNXR97512

2. Geranyltranstransferase (GRTT), EC 2.5.1.10
   Geranyl diphosphate + Isopentenyl diphosphate => Farnesyl diphosphate + Diphosphate  (cytoplasm)
   Genes: (unknown gene and DV60_RS07635 and unknown genes or DV60_RS07635
   Rhea 19364; KEGG R02003; MetaNetX MNXR99634

3. Farnesyltranstransferase (Trans, Trans, Cis-Geranylgeranyl Diphosphate-Generating) (FT), EC 2.5.1.-
   Farnesyl diphosphate + Isopentenyl diphosphate => Diphosphate + trans,trans,cis-Geranylgeranyl diphosphate  (cytoplasm)
   Genes: DV60_RS08625
   MetaNetX MNXR99666

4. Squalene epoxidase (nad[c]) (SQLE)
   H+ + NADH + O2 + squalene => (S)-2,3-epoxysqualene + H2O + NAD+  (cytoplasm)
   Genes: sodB
   MetaNetX MNXR4898

Genes: DV60_RS07635, DV60_RS08625, sodB